TBepi3475 (joshamilton/Hamilton_acI_2017): Peptidoglycan biosynthesis
Organism: an organism or community that the file does not name
6 reactions and 5 genes.
The model file names no subsystems; reactions are grouped by the subsystem or pathway that their identifiers have in BiGG, VMH, KEGG or MetaCyc, so a group may be only a fragment of its pathway.

reaction | equation | compartment | EC | gene rule | PMID
rxn03901_c: Undecaprenyl-diphosphate phosphohydrolase | Bactoprenyl diphosphate => Undecaprenylphosphate | cytosol | 3.6.1.27 | TBepi3475_CDS_1390 | -
rxn03904_c: UDPMurAc(oyl-L-Ala-D-gamma-Glu-L-Lys-D-Ala-D-Ala):undecaprenyl- | Undecaprenylphosphate + UDP-N-acetylmuramoyl-L-alanyl-D-glutamyl-6-carboxy-L-lysyl-D-alanyl- D-alanine <=> UMP + Undecaprenyl-diphospho-N-acetylmuramoyl-L-alanyl-D-glutamyl-meso-2-6-diaminopimeloyl-D-alanyl-D-alanine | cytosol | 2.7.8.13 | TBepi3475_CDS_1789 | -
rxn03903_c: UDPMurAc(oyl-L-Ala-D-gamma-Glu-L-Lys-D-Ala-D-Ala):undecaprenyl- | Undecaprenylphosphate + UDPMurAc(oyl-L-Ala-D-gamma-Glu-L-Lys-D-Ala-D-Ala) <=> UMP + MurAc(oyl-L-Ala-D-gamma-Glu-L-Lys-D-Ala-D-Ala)-diphospho- undecaprenol | cytosol | 2.7.8.13 | TBepi3475_CDS_1789 | -
rxn03933_c: UDP-N-acetylglucosamine-N-acetylmuramyl-(pentapeptide)pyrophosphoryl-undecaprenol N-acetylglucosamine transferase | UDP-N-acetylglucosamine + MurAc(oyl-L-Ala-D-gamma-Glu-L-Lys-D-Ala-D-Ala)-diphospho- undecaprenol <=> UDP + Undecaprenyl-diphospho-N-acetylmuramoyl-(N-acetylglucosamine)-L-alanyl-gamma-D-glutamyl-L-lysyl-D-alanyl-D-alanine | cytosol | 2.4.1.227 | TBepi3475_CDS_1786 | -
rxn03407_c: Undecaprenyl-diphospho-N-acetylmuramoyl-(N-acetylglucosamine)- | Undecaprenyl-diphospho-N-acetylmuramoyl-(N-acetylglucosamine)-L-alanyl-gamma-D-glutamyl-L-lysyl-D-alanyl-D-alanine => Undecaprenyl-diphospho-N-acetylmuramoyl-(N-acetylglucosamine)-L-alanyl-D-isoglutaminyl-L-lysyl-D-alanyl-D-alanine | cytosol | 6.3.5.- | TBepi3475_CDS_1331 or TBepi3475_CDS_1466 | -
rxn03408_c: UDP-N-acetylglucosamine-N-acetylmuramyl-(pentapeptide)pyrophosphoryl-undecaprenol N-acetylglucosamine transferase | UDP-N-acetylglucosamine + Undecaprenyl-diphospho-N-acetylmuramoyl-L-alanyl-D-glutamyl-meso-2-6-diaminopimeloyl-D-alanyl-D-alanine <=> UDP + Undecaprenyl-diphospho-N-acetylmuramoyl--N-acetylglucosamine-L-ala-D-glu-meso-2-6-diaminopimeloyl-D-ala-D-ala | cytosol | 2.4.1.227 | TBepi3475_CDS_1786 | -